A KEGG organism pathway
Organism: Alkalibacter rhizosphaerae (Prokaryotes > Bacteria > Clostridia > Alkalibacter) (part 1 of 5)
Genes are placed on KEGG's reference pathway by orthology. The organism may not use every step.

[Reaction sequence 1]
1) Acetyl-[acyl-carrier protein] + Malonyl-[acyl-carrier protein] <=> Acetoacetyl-[acp]. Acetyl-[acyl-carrier protein] + Malonyl-[acyl-carrier protein] <=> Acetoacetyl-[acp] + CO2 + Acyl-carrier protein (R04355, EC 2.3.1.179). Catalysed by 3-oxoacyl-[acyl-carrier-protein] synthase II: fabF (J0B03_08230).
2) Acetoacetyl-[acp] <=> (3R)-3-Hydroxybutanoyl-[acyl-carrier protein]. (3R)-3-Hydroxybutanoyl-[acyl-carrier protein] + NADP+ <=> Acetoacetyl-[acp] + NADPH + H+ (R04533, EC 1.1.1.100). Catalysed by 3-oxoacyl-[acyl-carrier protein] reductase: fabG (J0B03_08235).
3) (3R)-3-Hydroxybutanoyl-[acyl-carrier protein] <=> But-2-enoyl-[acyl-carrier protein]. (3R)-3-Hydroxybutanoyl-[acyl-carrier protein] <=> But-2-enoyl-[acyl-carrier protein] + H2O (R04428, EC 4.2.1.59). Catalysed by 3-hydroxyacyl-[acyl-carrier-protein] dehydratase: fabZ (J0B03_08225).
4) But-2-enoyl-[acyl-carrier protein] <=> Butyryl-[acp]. Butyryl-[acp] + NAD+ <=> But-2-enoyl-[acyl-carrier protein] + NADH + H+ (R04429, EC 1.3.1.9). Catalysed by enoyl-[acyl-carrier protein] reductase / trans-2-enoyl-CoA reductase (NAD+): J0B03_08280; enoyl-[acyl-carrier protein] reductase II: J0B03_08540.
5) Butyryl-[acp] + Malonyl-[acyl-carrier protein] <=> 3-Oxohexanoyl-[acp]. Butyryl-[acp] + Malonyl-[acyl-carrier protein] <=> 3-Oxohexanoyl-[acp] + CO2 + Acyl-carrier protein (R04952, EC 2.3.1.179). Catalysed by 3-oxoacyl-[acyl-carrier-protein] synthase II: fabF.
6) 3-Oxohexanoyl-[acp] <=> (3R)-3-Hydroxyhexanoyl-[acyl-carrier protein]. (3R)-3-Hydroxyhexanoyl-[acyl-carrier protein] + NADP+ <=> 3-Oxohexanoyl-[acp] + NADPH + H+ (R04953, EC 1.1.1.100). Catalysed by 3-oxoacyl-[acyl-carrier protein] reductase: fabG.
7) (3R)-3-Hydroxyhexanoyl-[acyl-carrier protein] <=> trans-Hex-2-enoyl-[acp]. (3R)-3-Hydroxyhexanoyl-[acyl-carrier protein] <=> trans-Hex-2-enoyl-[acp] + H2O (R04954, EC 4.2.1.59). Catalysed by 3-hydroxyacyl-[acyl-carrier-protein] dehydratase: fabZ.
8) trans-Hex-2-enoyl-[acp] <=> Hexanoyl-[acp]. Hexanoyl-[acp] + NAD+ <=> trans-Hex-2-enoyl-[acp] + NADH + H+ (R04955, EC 1.3.1.9). Catalysed by enoyl-[acyl-carrier protein] reductase / trans-2-enoyl-CoA reductase (NAD+): J0B03_08280; enoyl-[acyl-carrier protein] reductase II: J0B03_08540.
9) Hexanoyl-[acp] + Malonyl-[acyl-carrier protein] <=> 3-Oxooctanoyl-[acp]. Hexanoyl-[acp] + Malonyl-[acyl-carrier protein] <=> 3-Oxooctanoyl-[acp] + CO2 + Acyl-carrier protein (R04957, EC 2.3.1.179). Catalysed by 3-oxoacyl-[acyl-carrier-protein] synthase II: fabF.
10) 3-Oxooctanoyl-[acp] <=> (3R)-3-Hydroxyoctanoyl-[acyl-carrier protein]. (3R)-3-Hydroxyoctanoyl-[acyl-carrier protein] + NADP+ <=> 3-Oxooctanoyl-[acp] + NADPH + H+ (R04536, EC 1.1.1.100). Catalysed by 3-oxoacyl-[acyl-carrier protein] reductase: fabG.
11) (3R)-3-Hydroxyoctanoyl-[acyl-carrier protein] <=> trans-Oct-2-enoyl-[acp]. (3R)-3-Hydroxyoctanoyl-[acyl-carrier protein] <=> trans-Oct-2-enoyl-[acp] + H2O (R04537, EC 4.2.1.59). Catalysed by 3-hydroxyacyl-[acyl-carrier-protein] dehydratase: fabZ.
12) trans-Oct-2-enoyl-[acp] <=> Octanoyl-[acp]. Octanoyl-[acp] + NAD+ <=> trans-Oct-2-enoyl-[acp] + NADH + H+ (R04958, EC 1.3.1.9). Catalysed by enoyl-[acyl-carrier protein] reductase / trans-2-enoyl-CoA reductase (NAD+): J0B03_08280; enoyl-[acyl-carrier protein] reductase II: J0B03_08540.
13) Octanoyl-[acp] + Malonyl-[acyl-carrier protein] <=> 3-Oxodecanoyl-[acp]. Octanoyl-[acp] + Malonyl-[acyl-carrier protein] <=> 3-Oxodecanoyl-[acp] + CO2 + Acyl-carrier protein (R04960, EC 2.3.1.179). Catalysed by 3-oxoacyl-[acyl-carrier-protein] synthase II: fabF.
14) 3-Oxodecanoyl-[acp] <=> (3R)-3-Hydroxydecanoyl-[acyl-carrier protein]. (3R)-3-Hydroxydecanoyl-[acyl-carrier protein] + NADP+ <=> 3-Oxodecanoyl-[acp] + NADPH (R04534, EC 1.1.1.100). Catalysed by 3-oxoacyl-[acyl-carrier protein] reductase: fabG.
15) (3R)-3-Hydroxydecanoyl-[acyl-carrier protein] <=> trans-Dec-2-enoyl-[acp]. (3R)-3-Hydroxydecanoyl-[acyl-carrier protein] <=> trans-Dec-2-enoyl-[acp] + H2O (R04535, EC 4.2.1.59). Catalysed by 3-hydroxyacyl-[acyl-carrier-protein] dehydratase: fabZ.
16) trans-Dec-2-enoyl-[acp] <=> Decanoyl-[acp]. Decanoyl-[acp] + NAD+ <=> trans-Dec-2-enoyl-[acp] + NADH + H+ (R04961, EC 1.3.1.9). Catalysed by enoyl-[acyl-carrier protein] reductase / trans-2-enoyl-CoA reductase (NAD+): J0B03_08280; enoyl-[acyl-carrier protein] reductase II: J0B03_08540.
17) Decanoyl-[acp] + Malonyl-[acyl-carrier protein] <=> 3-Oxododecanoyl-[acp]. Decanoyl-[acp] + Malonyl-[acyl-carrier protein] <=> 3-Oxododecanoyl-[acp] + CO2 + Acyl-carrier protein (R04963, EC 2.3.1.179). Catalysed by 3-oxoacyl-[acyl-carrier-protein] synthase II: fabF.
18) 3-Oxododecanoyl-[acp] <=> (3R)-3-Hydroxydodecanoyl-[acyl-carrier protein]. (3R)-3-Hydroxydodecanoyl-[acyl-carrier protein] + NADP+ <=> 3-Oxododecanoyl-[acp] + NADPH + H+ (R04964, EC 1.1.1.100). Catalysed by 3-oxoacyl-[acyl-carrier protein] reductase: fabG.
19) (3R)-3-Hydroxydodecanoyl-[acyl-carrier protein] <=> trans-Dodec-2-enoyl-[acp]. (3R)-3-Hydroxydodecanoyl-[acyl-carrier protein] <=> trans-Dodec-2-enoyl-[acp] + H2O (R04965, EC 4.2.1.59). Catalysed by 3-hydroxyacyl-[acyl-carrier-protein] dehydratase: fabZ.
20) trans-Dodec-2-enoyl-[acp] <=> Dodecanoyl-[acyl-carrier protein]. Dodecanoyl-[acyl-carrier protein] + NAD+ <=> trans-Dodec-2-enoyl-[acp] + NADH + H+ (R04724, EC 1.3.1.9). Catalysed by enoyl-[acyl-carrier protein] reductase / trans-2-enoyl-CoA reductase (NAD+): J0B03_08280; enoyl-[acyl-carrier protein] reductase II: J0B03_08540.
21) Dodecanoyl-[acyl-carrier protein] + Malonyl-[acyl-carrier protein] <=> 3-Oxotetradecanoyl-[acp]. Dodecanoyl-[acyl-carrier protein] + Malonyl-[acyl-carrier protein] <=> 3-Oxotetradecanoyl-[acp] + CO2 + Acyl-carrier protein (R04726, EC 2.3.1.179). Catalysed by 3-oxoacyl-[acyl-carrier-protein] synthase II: fabF.
22) 3-Oxotetradecanoyl-[acp] <=> (3R)-3-Hydroxytetradecanoyl-[acyl-carrier protein]. (3R)-3-Hydroxytetradecanoyl-[acyl-carrier protein] + NADP+ <=> 3-Oxotetradecanoyl-[acp] + NADPH + H+ (R04566, EC 1.1.1.100). Catalysed by 3-oxoacyl-[acyl-carrier protein] reductase: fabG.
23) (3R)-3-Hydroxytetradecanoyl-[acyl-carrier protein] <=> trans-Tetradec-2-enoyl-[acp]. (3R)-3-Hydroxytetradecanoyl-[acyl-carrier protein] <=> trans-Tetradec-2-enoyl-[acp] + H2O (R04568, EC 4.2.1.59). Catalysed by 3-hydroxyacyl-[acyl-carrier-protein] dehydratase: fabZ.
24) trans-Tetradec-2-enoyl-[acp] <=> Tetradecanoyl-[acp]. Tetradecanoyl-[acp] + NAD+ <=> trans-Tetradec-2-enoyl-[acp] + NADH + H+ (R04966, EC 1.3.1.9). Catalysed by enoyl-[acyl-carrier protein] reductase / trans-2-enoyl-CoA reductase (NAD+): J0B03_08280; enoyl-[acyl-carrier protein] reductase II: J0B03_08540.
25) Tetradecanoyl-[acp] + Malonyl-[acyl-carrier protein] <=> 3-Oxohexadecanoyl-[acp]. Tetradecanoyl-[acp] + Malonyl-[acyl-carrier protein] <=> 3-Oxohexadecanoyl-[acp] + CO2 + Acyl-carrier protein (R04968, EC 2.3.1.179). Catalysed by 3-oxoacyl-[acyl-carrier-protein] synthase II: fabF.
26) 3-Oxohexadecanoyl-[acp] <=> (3R)-3-Hydroxypalmitoyl-[acyl-carrier protein]. (3R)-3-Hydroxypalmitoyl-[acyl-carrier protein] + NADP+ <=> 3-Oxohexadecanoyl-[acp] + NADPH + H+ (R04543, EC 1.1.1.100). Catalysed by 3-oxoacyl-[acyl-carrier protein] reductase: fabG.
27) (3R)-3-Hydroxypalmitoyl-[acyl-carrier protein] <=> trans-Hexadec-2-enoyl-[acp]. (3R)-3-Hydroxypalmitoyl-[acyl-carrier protein] <=> trans-Hexadec-2-enoyl-[acp] + H2O (R04544, EC 4.2.1.59). Catalysed by 3-hydroxyacyl-[acyl-carrier-protein] dehydratase: fabZ.
28) trans-Hexadec-2-enoyl-[acp] <=> Hexadecanoyl-[acp]. Hexadecanoyl-[acp] + NAD+ <=> trans-Hexadec-2-enoyl-[acp] + NADH + H+ (R04969, EC 1.3.1.9). Catalysed by enoyl-[acyl-carrier protein] reductase / trans-2-enoyl-CoA reductase (NAD+): J0B03_08280; enoyl-[acyl-carrier protein] reductase II: J0B03_08540.

[Reaction sequence 2]
1) 5-Phospho-alpha-D-ribose 1-diphosphate <=> 1-(5-Phospho-D-ribosyl)-ATP. 1-(5-Phospho-D-ribosyl)-ATP + Diphosphate <=> ATP + 5-Phospho-alpha-D-ribose 1-diphosphate (R01071, EC 2.4.2.17). Catalysed by ATP phosphoribosyltransferase: J0B03_07130; ATP phosphoribosyltransferase regulatory subunit: hisZ (J0B03_07135).
2) 1-(5-Phospho-D-ribosyl)-ATP <=> Phosphoribosyl-AMP. 1-(5-Phospho-D-ribosyl)-ATP + H2O <=> Phosphoribosyl-AMP + Diphosphate (R04035, EC 3.6.1.31). Catalysed by phosphoribosyl-AMP cyclohydrolase / phosphoribosyl-ATP pyrophosphohydrolase: J0B03_07100.
3) Phosphoribosyl-AMP <=> 5-(5-Phospho-D-ribosylaminoformimino)-1-(5-phosphoribosyl)-imidazole-4-carboxamide. Phosphoribosyl-AMP + H2O <=> 5-(5-Phospho-D-ribosylaminoformimino)-1-(5-phosphoribosyl)-imidazole-4-carboxamide (R04037, EC 3.5.4.19). Catalysed by phosphoribosyl-AMP cyclohydrolase / phosphoribosyl-ATP pyrophosphohydrolase: J0B03_07100.
4) 5-(5-Phospho-D-ribosylaminoformimino)-1-(5-phosphoribosyl)-imidazole-4-carboxamide <=> N-(5'-Phospho-D-1'-ribulosylformimino)-5-amino-1-(5''-phospho-D-ribosyl)-4-imidazolecarboxamide (R04640, EC 5.3.1.16). Catalysed by phosphoribosylformimino-5-aminoimidazole carboxamide ribotide isomerase: hisA (J0B03_07110).
5) N-(5'-Phospho-D-1'-ribulosylformimino)-5-amino-1-(5''-phospho-D-ribosyl)-4-imidazolecarboxamide <=> D-erythro-1-(Imidazol-4-yl)glycerol 3-phosphate. N-(5'-Phospho-D-1'-ribulosylformimino)-5-amino-1-(5''-phospho-D-ribosyl)-4-imidazolecarboxamide + L-Glutamine <=> D-erythro-1-(Imidazol-4-yl)glycerol 3-phosphate + 1-(5'-Phosphoribosyl)-5-amino-4-imidazolecarboxamide + L-Glutamate (R04558, EC 4.3.2.10). Catalysed by imidazole glycerol-phosphate synthase subunit HisF: hisF (J0B03_07105), hisF (J0B03_12065); imidazole glycerol-phosphate synthase subunit HisH: hisH (J0B03_07115).
6) D-erythro-1-(Imidazol-4-yl)glycerol 3-phosphate <=> 3-(Imidazol-4-yl)-2-oxopropyl phosphate. D-erythro-1-(Imidazol-4-yl)glycerol 3-phosphate <=> 3-(Imidazol-4-yl)-2-oxopropyl phosphate + H2O (R03457, EC 4.2.1.19). Catalysed by imidazoleglycerol-phosphate dehydratase: hisB (J0B03_07120).
7) 3-(Imidazol-4-yl)-2-oxopropyl phosphate <=> L-Histidinol phosphate. L-Histidinol phosphate + 2-Oxoglutarate <=> 3-(Imidazol-4-yl)-2-oxopropyl phosphate + L-Glutamate (R03243, EC 2.6.1.9). Catalysed by histidinol-phosphate aminotransferase: J0B03_07225, hisC (J0B03_10685).
8) L-Histidinol phosphate <=> L-Histidinol. L-Histidinol phosphate + H2O <=> L-Histidinol + Orthophosphate (R03013, EC 3.1.3.15). Catalysed by histidinol-phosphatase (PHP family): J0B03_11175.
9) L-Histidinol <=> L-Histidinal. L-Histidinol + NAD+ <=> L-Histidinal + NADH + H+ (R03012, EC 1.1.1.23). Catalysed by histidinol dehydrogenase: hisD (J0B03_07125).
10) L-Histidinal <=> L-Histidine. L-Histidinal + H2O + NAD+ <=> L-Histidine + NADH + H+ (R01163, EC 1.1.1.23). Catalysed by histidinol dehydrogenase: hisD.

[Reaction sequence 3]
1) alpha-D-Glucose <=> alpha-D-Glucose 6-phosphate. ATP + alpha-D-Glucose <=> ADP + alpha-D-Glucose 6-phosphate (R01786, EC 2.7.1.1). Catalysed by hexokinase: J0B03_04490.
2) alpha-D-Glucose 6-phosphate <=> D-Fructose 6-phosphate (R13199, EC 5.3.1.9). Catalysed by glucose-6-phosphate isomerase: J0B03_10850.
3) D-Fructose 6-phosphate <=> D-Fructose 1,6-bisphosphate. ATP + D-Fructose 6-phosphate <=> ADP + D-Fructose 1,6-bisphosphate (R00756, EC 2.7.1.11). Catalysed by 6-phosphofructokinase 1: pfkA (J0B03_08325); ATP-dependent phosphofructokinase / diphosphate-dependent phosphofructokinase: J0B03_04995.
4) D-Fructose 1,6-bisphosphate <=> Glycerone phosphate + D-Glyceraldehyde 3-phosphate (R01068, EC 4.1.2.13). Catalysed by fructose-bisphosphate aldolase, class II: fba (J0B03_09315).
5) Glycerone phosphate <=> D-Glyceraldehyde 3-phosphate. D-Glyceraldehyde 3-phosphate <=> Glycerone phosphate (R01015, EC 5.3.1.1). Catalysed by triosephosphate isomerase (TIM): J0B03_10500, J0B03_11685.
6) D-Glyceraldehyde 3-phosphate <=> 3-Phospho-D-glyceroyl phosphate. D-Glyceraldehyde 3-phosphate + Orthophosphate + NAD+ <=> 3-Phospho-D-glyceroyl phosphate + NADH + H+ (R01061, EC 1.2.1.12). Catalysed by glyceraldehyde 3-phosphate dehydrogenase (phosphorylating): gap (J0B03_10490).
7) 3-Phospho-D-glyceroyl phosphate <=> 3-Phospho-D-glycerate. ATP + 3-Phospho-D-glycerate <=> ADP + 3-Phospho-D-glyceroyl phosphate (R01512, EC 2.7.2.3). Catalysed by phosphoglycerate kinase: J0B03_10495.
8) 3-Phospho-D-glycerate <=> 2-Phospho-D-glycerate. 2-Phospho-D-glycerate <=> 3-Phospho-D-glycerate (R01518, EC 5.4.2.12). Catalysed by 2,3-bisphosphoglycerate-independent phosphoglycerate mutase: J0B03_10505; 2,3-bisphosphoglycerate-independent phosphoglycerate mutase: J0B03_02665.
9) 2-Phospho-D-glycerate <=> Phosphoenolpyruvate. 2-Phospho-D-glycerate <=> Phosphoenolpyruvate + H2O (R00658, EC 4.2.1.11). Catalysed by enolase 1/2/3: eno (J0B03_10510).
10) Phosphoenolpyruvate <=> Pyruvate. ATP + Pyruvate <=> ADP + Phosphoenolpyruvate (R00200, EC 2.7.1.40). Catalysed by pyruvate kinase: pyk (J0B03_08330).

[Reaction sequence 4]
1) D-Fructose 6-phosphate <=> D-Glucosamine 6-phosphate. L-Glutamine + D-Fructose 6-phosphate <=> L-Glutamate + D-Glucosamine 6-phosphate (R00768, EC 2.6.1.16). Catalysed by glutamine---fructose-6-phosphate transaminase (isomerizing): glmS (J0B03_10205).
2) D-Glucosamine 6-phosphate <=> alpha-D-Glucosamine 1-phosphate. alpha-D-Glucosamine 1-phosphate <=> D-Glucosamine 6-phosphate (R02060, EC 5.4.2.10). Catalysed by phosphoglucosamine mutase: J0B03_10200.
3) alpha-D-Glucosamine 1-phosphate <=> N-Acetyl-alpha-D-glucosamine 1-phosphate. Acetyl-CoA + alpha-D-Glucosamine 1-phosphate <=> CoA + N-Acetyl-alpha-D-glucosamine 1-phosphate (R05332, EC 2.3.1.157). Catalysed by bifunctional UDP-N-acetylglucosamine pyrophosphorylase / glucosamine-1-phosphate N-acetyltransferase: glmU (J0B03_06230).
4) N-Acetyl-alpha-D-glucosamine 1-phosphate <=> UDP-N-acetyl-alpha-D-glucosamine. UTP + N-Acetyl-alpha-D-glucosamine 1-phosphate <=> Diphosphate + UDP-N-acetyl-alpha-D-glucosamine (R00416, EC 2.7.7.23). Catalysed by bifunctional UDP-N-acetylglucosamine pyrophosphorylase / glucosamine-1-phosphate N-acetyltransferase: glmU.
5) UDP-N-acetyl-alpha-D-glucosamine <=> UDP-N-acetyl-3-(1-carboxyvinyl)-D-glucosamine. Phosphoenolpyruvate + UDP-N-acetyl-alpha-D-glucosamine <=> UDP-N-acetyl-3-(1-carboxyvinyl)-D-glucosamine + Orthophosphate (R00660, EC 2.5.1.7). Catalysed by UDP-N-acetylglucosamine 1-carboxyvinyltransferase: J0B03_07860.
6) UDP-N-acetyl-3-(1-carboxyvinyl)-D-glucosamine <=> UDP-N-acetylmuramate. UDP-N-acetylmuramate + NAD+ <=> UDP-N-acetyl-3-(1-carboxyvinyl)-D-glucosamine + NADH + H+ (R03191, EC 1.3.1.98). Catalysed by UDP-N-acetylmuramate dehydrogenase: murB (J0B03_08295). Alternatively: UDP-N-acetylmuramate + NADP+ <=> UDP-N-acetyl-3-(1-carboxyvinyl)-D-glucosamine + NADPH + H+ (R03192, EC 1.3.1.98). Catalysed by UDP-N-acetylmuramate dehydrogenase: murB.

[Reaction sequence 5]
1) L-Aspartate <=> 4-Phospho-L-aspartate. ATP + L-Aspartate <=> ADP + 4-Phospho-L-aspartate (R00480, EC 2.7.2.4). Catalysed by aspartate kinase: J0B03_00490, J0B03_02565, J0B03_11975.
2) 4-Phospho-L-aspartate <=> L-Aspartate 4-semialdehyde. L-Aspartate 4-semialdehyde + Orthophosphate + NADP+ <=> 4-Phospho-L-aspartate + NADPH + H+ (R02291, EC 1.2.1.11). Catalysed by aspartate-semialdehyde dehydrogenase: J0B03_11995.
3) L-Aspartate 4-semialdehyde <=> L-Homoserine. L-Homoserine + NAD+ <=> L-Aspartate 4-semialdehyde + NADH + H+ (R01773, EC 1.1.1.3). Catalysed by homoserine dehydrogenase: J0B03_02570. Alternatively: L-Homoserine + NADP+ <=> L-Aspartate 4-semialdehyde + NADPH + H+ (R01775, EC 1.1.1.3). Catalysed by homoserine dehydrogenase: J0B03_02570.
4) L-Homoserine <=> O-Phospho-L-homoserine. ATP + L-Homoserine <=> ADP + O-Phospho-L-homoserine (R01771, EC 2.7.1.39). Catalysed by homoserine kinase: thrB (J0B03_02580).
5) O-Phospho-L-homoserine <=> L-Threonine. O-Phospho-L-homoserine + H2O <=> L-Threonine + Orthophosphate (R01466, EC 4.2.3.1). Catalysed by threonine synthase: J0B03_02575.

[Reaction sequence 6]
1) L-Glutamate <=> N-Acetyl-L-glutamate. Acetyl-CoA + L-Glutamate <=> CoA + N-Acetyl-L-glutamate (R00259, EC 2.3.1.1). Catalysed by glutamate N-acetyltransferase / amino-acid N-acetyltransferase: argJ (J0B03_10945).
2) N-Acetyl-L-glutamate <=> N-Acetyl-L-glutamate 5-phosphate. ATP + N-Acetyl-L-glutamate <=> ADP + N-Acetyl-L-glutamate 5-phosphate (R02649, EC 2.7.2.8). Catalysed by acetylglutamate kinase: argB (J0B03_10950).
3) N-Acetyl-L-glutamate 5-phosphate <=> N-Acetyl-L-glutamate 5-semialdehyde. N-Acetyl-L-glutamate 5-semialdehyde + Orthophosphate + NADP+ <=> N-Acetyl-L-glutamate 5-phosphate + NADPH + H+ (R03443, EC 1.2.1.38). Catalysed by N-acetyl-gamma-glutamyl-phosphate reductase: J0B03_10940.
4) N-Acetyl-L-glutamate 5-semialdehyde <=> N-Acetylornithine. N-Acetylornithine + 2-Oxoglutarate <=> N-Acetyl-L-glutamate 5-semialdehyde + L-Glutamate (R02283, EC 2.6.1.11). Catalysed by acetylornithine/N-succinyldiaminopimelate aminotransferase: J0B03_10955.
5) N-Acetylornithine <=> L-Ornithine. N-Acetylornithine + L-Glutamate <=> L-Ornithine + N-Acetyl-L-glutamate (R02282, EC 2.3.1.35). Catalysed by glutamate N-acetyltransferase / amino-acid N-acetyltransferase: argJ.

[Reaction sequence 7]
1) IMP <=> Xanthosine 5'-phosphate. IMP + NAD+ + H2O <=> Xanthosine 5'-phosphate + NADH + H+ (R01130, EC 1.1.1.205). Catalysed by IMP dehydrogenase: guaB (J0B03_09490).
2) Xanthosine 5'-phosphate <=> GMP. ATP + Xanthosine 5'-phosphate + Ammonia <=> AMP + Diphosphate + GMP (R01230, EC 6.3.5.2). Catalysed by GMP synthase (glutamine-hydrolysing): guaA (J0B03_09495), guaA (J0B03_09615). Alternatively: ATP + Xanthosine 5'-phosphate + L-Glutamine + H2O <=> AMP + Diphosphate + GMP + L-Glutamate (R01231, EC 6.3.5.2). Catalysed by GMP synthase (glutamine-hydrolysing): guaA.
3) GMP <=> GDP. ATP + GMP <=> ADP + GDP (R00332, EC 2.7.4.8). Catalysed by guanylate kinase: gmk (J0B03_01270).
4) GDP <=> GTP. ATP + GDP <=> ADP + GTP (R00330, EC 2.7.4.6). Catalysed by nucleoside-diphosphate kinase: ndk (J0B03_01960).

[Reaction sequence 8]
1) UMP <=> UDP. ATP + UMP <=> ADP + UDP (R00158, EC 2.7.4.22). Catalysed by uridylate kinase: J0B03_01030.
2) UDP <=> UTP. ATP + UDP <=> ADP + UTP (R00156, EC 2.7.4.6). Catalysed by nucleoside-diphosphate kinase: ndk.
3) UTP <=> CTP. ATP + UTP + Ammonia <=> ADP + Orthophosphate + CTP (R00571, EC 6.3.4.2). Catalysed by CTP synthase: J0B03_07815. Alternatively: ATP + UTP + L-Glutamine + H2O <=> ADP + Orthophosphate + CTP + L-Glutamate (R00573, EC 6.3.4.2). Catalysed by CTP synthase: J0B03_07815.
4) CTP <=> CDP. ATP + CDP <=> ADP + CTP (R00570, EC 2.7.4.6). Catalysed by nucleoside-diphosphate kinase: ndk.

[Reaction sequence 9]
1) Oxaloacetate + Acetyl-CoA <=> Citrate. Citrate + CoA <=> Acetyl-CoA + H2O + Oxaloacetate (R00351, EC 2.3.3.1, 2.3.3.3). Catalysed by citrate synthase: J0B03_01835; citrate (Re)-synthase: J0B03_06290.
2) Citrate <=> Isocitrate. Citrate <=> cis-Aconitate + H2O (R01325, EC 4.2.1.3). Catalysed by aconitate hydratase: J0B03_06285. Then: Isocitrate <=> cis-Aconitate + H2O (R01900, EC 4.2.1.3). Catalysed by aconitate hydratase: J0B03_06285. Alternatively: Citrate <=> Isocitrate (R01324, EC 4.2.1.3). Catalysed by aconitate hydratase: J0B03_06285.
3) Isocitrate <=> 2-Oxoglutarate. Isocitrate + NAD+ <=> 2-Oxoglutarate + CO2 + NADH + H+ (R00709, EC 1.1.1.41). Catalysed by isocitrate dehydrogenase (NAD+): J0B03_10295.

[Reaction sequence 10]
1) D-Fructose 6-phosphate + D-Glyceraldehyde 3-phosphate <=> D-Erythrose 4-phosphate + D-Xylulose 5-phosphate (R01067, EC 2.2.1.1). Catalysed by transketolase: J0B03_08625, J0B03_08630, tkt (J0B03_10020).
2) D-Erythrose 4-phosphate + D-Fructose 6-phosphate <=> Sedoheptulose 7-phosphate + D-Glyceraldehyde 3-phosphate. Sedoheptulose 7-phosphate + D-Glyceraldehyde 3-phosphate <=> D-Erythrose 4-phosphate + D-Fructose 6-phosphate (R08575, EC 2.2.1.2). Catalysed by transaldolase: fsa (J0B03_09830).
3) Sedoheptulose 7-phosphate + D-Glyceraldehyde 3-phosphate <=> D-Ribose 5-phosphate + D-Xylulose 5-phosphate (R01641, EC 2.2.1.1). Catalysed by transketolase: J0B03_08625, J0B03_08630, tkt.
4) D-Xylulose 5-phosphate <=> D-Ribulose 5-phosphate. D-Ribulose 5-phosphate <=> D-Xylulose 5-phosphate (R01529, EC 5.1.3.1). Catalysed by ribulose-phosphate 3-epimerase: J0B03_07025.
5) D-Ribulose 5-phosphate <=> D-Ribose 5-phosphate. D-Ribose 5-phosphate <=> D-Ribulose 5-phosphate (R01056, EC 5.3.1.6). Catalysed by ribose 5-phosphate isomerase B: rpiB (J0B03_04440), rpiB (J0B03_10065).

[Reaction sequence 11]
1) IMP <=> N6-(1,2-Dicarboxyethyl)-AMP. GTP + IMP + L-Aspartate <=> GDP + Orthophosphate + N6-(1,2-Dicarboxyethyl)-AMP (R01135, EC 6.3.4.4). Catalysed by adenylosuccinate synthase: J0B03_06880.
2) N6-(1,2-Dicarboxyethyl)-AMP <=> AMP. N6-(1,2-Dicarboxyethyl)-AMP <=> Fumarate + AMP (R01083, EC 4.3.2.2). Catalysed by adenylosuccinate lyase: J0B03_00545.
3) AMP <=> ADP. ATP + AMP <=> 2 ADP (R00127, EC 2.7.4.3). Catalysed by adenylate kinase: J0B03_06380.
4) ADP <=> ATP. ATP + NDP <=> ADP + Nucleoside triphosphate (R00331, EC 2.7.4.6). Catalysed by nucleoside-diphosphate kinase: ndk.

[Reaction sequence 12]
1) Tetrahydrofolate <=> 5,10-Methylenetetrahydrofolate. 5,10-Methylenetetrahydrofolate + Glycine + H2O <=> Tetrahydrofolate + L-Serine (R00945, EC 2.1.2.1). Catalysed by glycine hydroxymethyltransferase: J0B03_00910.
2) 5,10-Methylenetetrahydrofolate <=> 5,10-Methenyltetrahydrofolate. 5,10-Methylenetetrahydrofolate + NADP+ <=> 5,10-Methenyltetrahydrofolate + NADPH (R01220, EC 1.5.1.5). Catalysed by methylenetetrahydrofolate dehydrogenase (NADP+) / methenyltetrahydrofolate cyclohydrolase: J0B03_11325.
3) 5,10-Methenyltetrahydrofolate <=> 10-Formyltetrahydrofolate. 5,10-Methenyltetrahydrofolate + H2O <=> 10-Formyltetrahydrofolate + H+ (R01655, EC 3.5.4.9). Catalysed by methylenetetrahydrofolate dehydrogenase (NADP+) / methenyltetrahydrofolate cyclohydrolase: J0B03_11325; methenyltetrahydrofolate cyclohydrolase: J0B03_11320.
4) 10-Formyltetrahydrofolate <=> Tetrahydrofolate. Tetrahydrofolate + Formate + ATP <=> ADP + Orthophosphate + 10-Formyltetrahydrofolate (R00943, EC 6.3.4.3). Catalysed by formate--tetrahydrofolate ligase: J0B03_11315.

[Reaction sequence 13]
1) 3-Methyl-2-oxobutanoic acid + Acetyl-CoA <=> alpha-Isopropylmalate. alpha-Isopropylmalate + CoA <=> Acetyl-CoA + 3-Methyl-2-oxobutanoic acid + H2O (R01213, EC 2.3.3.13). Catalysed by 2-isopropylmalate synthase: J0B03_07910.
2) alpha-Isopropylmalate => (2R,3S)-3-Isopropylmalate. alpha-Isopropylmalate <=> 2-Isopropylmaleate + H2O (R03968, EC 4.2.1.33). Catalysed by 3-isopropylmalate/(R)-2-methylmalate dehydratase large subunit: J0B03_00280; 3-isopropylmalate/(R)-2-methylmalate dehydratase small subunit: J0B03_00285. Then: (2R,3S)-3-Isopropylmalate <=> 2-Isopropylmaleate + H2O (R04001, EC 4.2.1.33). Catalysed by 3-isopropylmalate/(R)-2-methylmalate dehydratase large subunit: J0B03_00280; 3-isopropylmalate/(R)-2-methylmalate dehydratase small subunit: J0B03_00285.
3) (2R,3S)-3-Isopropylmalate <=> 4-Methyl-2-oxopentanoate. (2R,3S)-3-Isopropylmalate + NAD+ <=> (2S)-2-Isopropyl-3-oxosuccinate + NADH + H+ (R04426, EC 1.1.1.85). Catalysed by 3-isopropylmalate dehydrogenase: leuB (J0B03_07915). Then: 4-Methyl-2-oxopentanoate + CO2 <=> (2S)-2-Isopropyl-3-oxosuccinate (R01652). Non-enzymatic.

[Reaction sequence 14 (genes listed for only part of it)]
1) Acetyl-CoA <=> Malonyl-CoA. ATP + Acetyl-CoA + HCO3- <=> ADP + Orthophosphate + Malonyl-CoA (R00742, EC 6.4.1.2). Catalysed by acetyl-CoA carboxylase, biotin carboxylase subunit: accC (J0B03_08265); acetyl-CoA carboxylase carboxyl transferase subunit alpha: J0B03_08255; acetyl-CoA carboxylase carboxyl transferase subunit beta: J0B03_08260; acetyl-CoA carboxylase biotin carboxyl carrier protein: J0B03_08275.
2) Malonyl-CoA <=> Malonyl-[acyl-carrier protein]. Malonyl-CoA + Acyl-carrier protein <=> CoA + Malonyl-[acyl-carrier protein] (R01626, EC 2.3.1.39). Catalysed by [acyl-carrier-protein] S-malonyltransferase: fabD (J0B03_08240).
3) From the substrate of step 1: Acetyl-CoA <=> Acetyl-[acyl-carrier protein]. Reaction R01624. No gene is listed for this step.
4) Acetyl-[acyl-carrier protein] + Malonyl-[acyl-carrier protein] <=> Acetoacetyl-[acp]. Reaction R04355 (fabF), as in step 1 of reaction sequence 1.
Alternative to steps 3-4: Acetyl-CoA + Malonyl-[acyl-carrier protein] <=> Acetoacetyl-[acp]. Acetyl-CoA + Malonyl-[acyl-carrier protein] <=> Acetoacetyl-[acp] + CoA + CO2 (R10707, EC 2.3.1.180). Catalysed by 3-oxoacyl-[acyl-carrier-protein] synthase III: J0B03_08250.

[Reaction sequence 15 (genes listed for only part of it)]
1) Pyruvate + Thiamin diphosphate => 2-(alpha-Hydroxyethyl)thiamine diphosphate. Pyruvate + Thiamin diphosphate <=> 2-(alpha-Hydroxyethyl)thiamine diphosphate + CO2 (R00014, EC 2.2.1.6). Catalysed by acetolactate synthase I/II/III large subunit: ilvB (J0B03_07900), ilvB (J0B03_11290); acetolactate synthase I/III small subunit: ilvN (J0B03_11295).
2) 2-(alpha-Hydroxyethyl)thiamine diphosphate + Enzyme N6-(lipoyl)lysine => [Dihydrolipoyllysine-residue acetyltransferase] S-acetyldihydrolipoyllysine + Thiamin diphosphate. Reaction R03270. No gene is listed for this step.
3) [Dihydrolipoyllysine-residue acetyltransferase] S-acetyldihydrolipoyllysine => Acetyl-CoA + Enzyme N6-(dihydrolipoyl)lysine. Acetyl-CoA + Enzyme N6-(dihydrolipoyl)lysine <=> CoA + [Dihydrolipoyllysine-residue acetyltransferase] S-acetyldihydrolipoyllysine (R02569, EC 2.3.1.12). Catalysed by pyruvate dehydrogenase E2 component (dihydrolipoyllysine-residue acetyltransferase): J0B03_09975.
Alternative to steps 1-3: Pyruvate <=> Acetyl-CoA. Pyruvate + CoA + NAD+ <=> Acetyl-CoA + CO2 + NADH + H+ (R00209, EC 1.2.1.104). Catalysed by dihydrolipoyl dehydrogenase: lpdA (J0B03_09980); pyruvate dehydrogenase E2 component (dihydrolipoyllysine-residue acetyltransferase): J0B03_09975. Alternatively: 2 Reduced ferredoxin + Acetyl-CoA + CO2 + 2 H+ <=> 2 Oxidized ferredoxin + Pyruvate + CoA (R01196, EC 1.2.7.1, 1.2.7.11). Catalysed by 2-oxoglutarate/2-oxoacid ferredoxin oxidoreductase subunit alpha: J0B03_00225, J0B03_03090; 2-oxoglutarate/2-oxoacid ferredoxin oxidoreductase subunit beta: J0B03_00220, J0B03_03085; pyruvate-ferredoxin/flavodoxin oxidoreductase: nifJ (J0B03_00295). Alternatively: Pyruvate + CoA + Oxidized flavodoxin <=> Acetyl-CoA + CO2 + Reduced flavodoxin (R10866, EC 1.2.8.1). Catalysed by pyruvate-ferredoxin/flavodoxin oxidoreductase: nifJ.
4) Enzyme N6-(dihydrolipoyl)lysine <=> Enzyme N6-(lipoyl)lysine. Enzyme N6-(dihydrolipoyl)lysine + NAD+ <=> Enzyme N6-(lipoyl)lysine + NADH + H+ (R07618, EC 1.8.1.4). Catalysed by dihydrolipoyl dehydrogenase: lpdA.

[Reaction sequence 16 (genes listed for only part of it)]
1) D-Glucose 1-phosphate <=> UDP-glucose. UTP + D-Glucose 1-phosphate <=> Diphosphate + UDP-glucose (R00289, EC 2.7.7.9). Catalysed by UTP--glucose-1-phosphate uridylyltransferase: galU (J0B03_04320).
2) UDP-glucose <=> Amylose. Reaction R00292. No gene is listed for this step.
3) From the substrate of step 1: D-Glucose 1-phosphate <=> ADP-glucose. ATP + D-Glucose 1-phosphate <=> Diphosphate + ADP-glucose (R00948, EC 2.7.7.27). Catalysed by glucose-1-phosphate adenylyltransferase: glgD (J0B03_00665), J0B03_00670.
4) ADP-glucose <=> Amylose. ADP-glucose + Amylose <=> ADP + Amylose (R02421, EC 2.4.1.21). Catalysed by starch synthase: glgA (J0B03_00660).
5) Amylose <=> Starch (R02110, EC 2.4.1.18). Catalysed by 1,4-alpha-glucan branching enzyme: glgB (J0B03_00675).

[Reaction sequence 17]
1) Octanoyl-[acp] <=> [Lipoyl-carrier protein E2]-N6-octanoyl-L-lysine. Octanoyl-[acp] + Lipoyl-carrier protein E2 <=> [Lipoyl-carrier protein E2]-N6-octanoyl-L-lysine + Acyl-carrier protein (R12427, EC 2.3.1.181). Catalysed by lipoyl(octanoyl) transferase: lipB (J0B03_12130).
2) [Lipoyl-carrier protein E2]-N6-octanoyl-L-lysine <=> Enzyme N6-(dihydrolipoyl)lysine. [Lipoyl-carrier protein E2]-N6-octanoyl-L-lysine + [Fe-S] cluster scaffold protein carrying a [4Fe-4S]2+ cluster + 2 S-Adenosyl-L-methionine + 2 Reduced [2Fe-2S] ferredoxin + 8 H+ <=> Enzyme N6-(dihydrolipoyl)lysine + [Fe-S] cluster scaffold protein + 2 Hydrogen sulfide + 4 Fe2+ + 2 L-Methionine + 2 5'-Deoxyadenosine + 2 Oxidized [2Fe-2S] ferredoxin (R12423, EC 2.8.1.8). Catalysed by lipoyl synthase: lipA (J0B03_12135).
3) From the substrate of step 1: Octanoyl-[acp] <=> [Glycine cleavage system H]-N6-octanoyl-L-lysine. Octanoyl-[acp] + Glycine cleavage system H <=> [Glycine cleavage system H]-N6-octanoyl-L-lysine + Acyl-carrier protein (R12428, EC 2.3.1.181). Catalysed by lipoyl(octanoyl) transferase: lipB.
4) [Glycine cleavage system H]-N6-octanoyl-L-lysine <=> Dihydrolipoylprotein. [Glycine cleavage system H]-N6-octanoyl-L-lysine + [Fe-S] cluster scaffold protein carrying a [4Fe-4S]2+ cluster + 2 S-Adenosyl-L-methionine + 2 Reduced [2Fe-2S] ferredoxin + 8 H+ <=> Dihydrolipoylprotein + [Fe-S] cluster scaffold protein + 2 Hydrogen sulfide + 4 Fe2+ + 2 L-Methionine + 2 5'-Deoxyadenosine + 2 Oxidized [2Fe-2S] ferredoxin (R12424, EC 2.8.1.8). Catalysed by lipoyl synthase: lipA.

[Reaction sequence 18]
1) UDP-N-acetyl-alpha-D-glucosamine <=> UDP-2-acetamido-2,6-dideoxy-beta-L-arabino-hexos-4-ulose. UDP-N-acetyl-alpha-D-glucosamine <=> UDP-2-acetamido-2,6-dideoxy-beta-L-arabino-hexos-4-ulose + H2O (R09697, EC 4.2.1.115). Catalysed by UDP-N-acetylglucosamine 4,6-dehydratase: J0B03_04230.
2) UDP-2-acetamido-2,6-dideoxy-beta-L-arabino-hexos-4-ulose <=> UDP-2-acetamido-2,6-dideoxy-beta-L-lyxo-4-hexulose (R12553, EC 1.1.1.367). Catalysed by UDP-2-acetamido-2,6-beta-L-arabino-hexul-4-ose reductase: J0B03_04225.
3) UDP-2-acetamido-2,6-dideoxy-beta-L-lyxo-4-hexulose <=> UDP-2-acetamido-2,6-dideoxy-beta-L-talose. UDP-2-acetamido-2,6-dideoxy-beta-L-lyxo-4-hexulose + NADPH + H+ <=> UDP-2-acetamido-2,6-dideoxy-beta-L-talose + NADP+ (R12552, EC 1.1.1.367). Catalysed by UDP-2-acetamido-2,6-beta-L-arabino-hexul-4-ose reductase: J0B03_04225.
4) UDP-2-acetamido-2,6-dideoxy-beta-L-talose <=> UDP-N-acetyl-beta-L-fucosamine (R10676, EC 5.1.3.28). Catalysed by UDP-N-acetyl-L-fucosamine synthase: wecB (J0B03_04220).

[Reaction sequence 19]
1) L-Glutamate <=> L-Glutamyl 5-phosphate. ATP + L-Glutamate <=> ADP + L-Glutamyl 5-phosphate (R00239, EC 2.7.2.11). Catalysed by glutamate 5-kinase: proB (J0B03_11915).
2) L-Glutamyl 5-phosphate <=> L-Glutamate 5-semialdehyde. L-Glutamate 5-semialdehyde + Orthophosphate + NADP+ <=> L-Glutamyl 5-phosphate + NADPH + H+ (R03313, EC 1.2.1.41). Catalysed by glutamate-5-semialdehyde dehydrogenase: J0B03_08205.
3) L-Glutamate 5-semialdehyde <=> (S)-1-Pyrroline-5-carboxylate. L-Glutamate 5-semialdehyde <=> (S)-1-Pyrroline-5-carboxylate + H2O (R03314). Non-enzymatic.
4) (S)-1-Pyrroline-5-carboxylate <=> L-Proline. L-Proline + NADP+ <=> (S)-1-Pyrroline-5-carboxylate + NADPH + H+ (R01251, EC 1.5.1.2). Catalysed by pyrroline-5-carboxylate reductase: proC (J0B03_02525).

[Reaction sequence 20]
1) Carbamoyl phosphate + L-Ornithine <=> L-Citrulline. Carbamoyl phosphate + L-Ornithine <=> Orthophosphate + L-Citrulline (R01398, EC 2.1.3.3). Catalysed by ornithine carbamoyltransferase: argF (J0B03_07930).

Name of this pathway: Metabolic pathways - Alkalibacter rhizosphaerae
KEGG pathway alka01100
Class: Pathway map
